One subsystem of Roseibium_suaedae (AuReMe/HoloInteract), a genome-scale metabolic model of Roseibium suaedae: 7 reactions and 7 genes.

1. aspartate-semialdehyde dehydrogenase
   L-aspartate 4-semialdehyde + phosphate + NADP+ ⇌ L-aspartyl-4-phosphate + NADPH + H+  (cytosol)
   Genes: BUA94_RS18580

2. aspartate kinase
   L-aspartate + ATP → L-aspartyl-4-phosphate + ADP  (cytosol)
   Genes: BUA94_RS18895

3. diaminopimelate epimerase
   L,L-diaminopimelate ⇌ meso-diaminopimelate  (cytosol)
   Genes: BUA94_RS18010

4. diaminopimelate decarboxylase
   meso-diaminopimelate + H+ → L-lysine + CO2  (cytosol)
   Genes: BUA94_RS17590

5. 4-hydroxy-tetrahydrodipicolinate synthase
   pyruvate + L-aspartate 4-semialdehyde → (2S,4S)-4-hydroxy-2,3,4,5-tetrahydrodipicolinate + H2O + H+  (cytosol)
   Genes: BUA94_RS06260

6. 4-hydroxy-tetrahydrodipicolinate reductase
   (2S,4S)-4-hydroxy-2,3,4,5-tetrahydrodipicolinate + NAD(P)H + H+ → (S)-2,3,4,5-tetrahydrodipicolinate + NAD(P)+ + H2O  (cytosol)
   Genes: BUA94_RS00665

7. LL-diaminopimelate aminotransferase
   L,L-diaminopimelate + 2-oxoglutarate ⇌ (S)-2,3,4,5-tetrahydrodipicolinate + L-glutamate + H2O + H+  (cytosol)
   Genes: BUA94_RS07065

Subsystem: L-lysine biosynthesis VI